One subsystem of AGORA2 Bacillus cereus HuB4 4, a genome-scale metabolic model of Bacillus cereus HuB4 4, version 2.01: 3 reactions and 21 genes.

- 2 H+ + 2 superoxide → Hydrogen peroxide + O2 in the cytosol. Superoxide Dismutase (EC 1.15.1.1), encoded by (IGM_RS23420 or IGM_RS30345) or IGM_RS07785 or IGM_RS26685.
- Hydrogen peroxide + Reduced thioredoxin → 2 H2O + Oxidized thioredoxin in the cytosol. hydrogen peroxide reductase (thioredoxin) (EC 1.11.1.7), encoded by WP_016097985.1 or WP_000448624.1 or IGM_RS13115 or IGM_RS01840 or IGM_RS07345 or WP_000634884.1 or IGM_RS24605 or WP_000841308.1 or IGM_RS32345 or IGM_RS04000 or IGM_RS27615 or IGM_RS12610.
- 2 Hydrogen peroxide → 2 H2O + O2 in the cytosol. Hydrogen-Peroxide:Hydrogen-Peroxide Oxidoreductase Ec:1.11.1.6, encoded by (WP_001069166.1 or WP_000344195.1 or IGM_RS06215 or IGM_RS16780 or WP_033668795.1) or (WP_033668795.1 or IGM_RS16780 or IGM_RS06215 or WP_000344195.1 or WP_001069166.1).

Genes: IGM_RS23420, IGM_RS30345, IGM_RS07785, IGM_RS26685, WP_016097985.1, WP_000448624.1, IGM_RS13115, IGM_RS01840, IGM_RS07345, WP_000634884.1, IGM_RS24605, WP_000841308.1, IGM_RS32345, IGM_RS04000, IGM_RS27615, IGM_RS12610, WP_001069166.1, WP_000344195.1, IGM_RS06215, IGM_RS16780, WP_033668795.1

Subsystem: ROS detoxification